AGORA2 Clostridiaceae nov ERR2221383: Nucleotide interconversion
Organism: Clostridiaceae nov ERR2221383
44 reactions and 33 genes.

- AMP + ATP <-> 2 ADP in the cytosol. Adenylate Kinase (EC 2.7.4.3), encoded by ERR2221383.contigs.RAST.CDS.1867. Rhea 12976; KEGG R00127; MetaNetX MNXR95450.
- AMP + triphosphate(5-) <-> ADP + Diphosphate in the cytosol. adenylate kinase (Inorganic triphosphate) (EC 2.7.4.3), encoded by ERR2221383.contigs.RAST.CDS.1867. MetaNetX MNXR480.
- ATP -> 3,5-cyclic AMP(1-) + Diphosphate in the cytosol. Adenylate Cyclase (EC 4.6.1.1), encoded by ERR2221383.contigs.RAST.CDS.3105 or ERR2221383.contigs.RAST.CDS.3105. Rhea 15392; KEGG R00089; MetaNetX MNXR95444.
- ADPribose + H2O -> AMP + 2 H+ + alpha-D-Ribose 5-phosphate in the cytosol. ADPribose Diphosphatase (EC 3.6.1.13), encoded by ERR2221383.contigs.RAST.CDS.580 or ERR2221383.contigs.RAST.CDS.2172. MetaNetX MNXR95480.
- L-aspartate + GTP + IMP -> N6-(1,2-Dicarboxyethyl)-AMP + GDP + 2 H+ + phosphate in the cytosol. Adenylosuccinate Synthase (EC 6.3.4.4), encoded by ERR2221383.contigs.RAST.CDS.1971. Rhea 15756; KEGG R01135; MetaNetX MNXR95495.
- H2O + adenosine 3,5-bismonophosphate(4-) -> AMP + phosphate in the cytosol. 3, 5-Bisphosphate Nucleotidase (EC 3.1.3.7, 3.1.3.97), no gene assigned. Rhea 10043; KEGG R00188; MetaNetX MNXR96321.
- ATP + Cytidine -> ADP + CMP + H+ in the cytosol. ATPcytidine 5-Phosphotransferase (EC 2.7.1.213, 2.7.1.48), encoded by ERR2221383.contigs.RAST.CDS.3109. Rhea 24677; KEGG R00513; MetaNetX MNXR97041.
- Cytidine + GTP -> CMP + GDP + H+ in the cytosol. cytidine kinase (GTP) (EC 2.7.1.213, 2.7.1.48), encoded by ERR2221383.contigs.RAST.CDS.3109. Rhea 28165; KEGG R00517; MetaNetX MNXR97042.
- ATP + CMP <-> ADP + CDP in the cytosol. Cytidylate Kinase (CMP) (EC 2.7.4.14, 2.7.4.25), encoded by ERR2221383.contigs.RAST.CDS.1427 or ERR2221383.contigs.RAST.CDS.430. Rhea 11603; KEGG R00512; MetaNetX MNXR97047.
- ATP + CDP <-> ADP + CTP in the cytosol. Nucleoside-Diphosphate Kinase (ATP:CDP) (EC 2.7.4.6), encoded by ERR2221383.contigs.RAST.CDS.2942. Rhea 25240; KEGG R00570; MetaNetX MNXR101936.
- CTP + Reduced thioredoxin -> dCTP + H2O + Oxidized thioredoxin in the cytosol. ribonucleoside-triphosphate reductase (CTP) (EC 1.17.4.2), encoded by ERR2221383.contigs.RAST.CDS.742. KEGG R02022; MetaNetX MNXR104076.
- ATP + dCDP <-> ADP + dCTP in the cytosol. Nucleoside-Diphosphate Kinase (ATP:dCDP) (EC 2.7.4.6), encoded by ERR2221383.contigs.RAST.CDS.2942. Rhea 27681; KEGG R02326; MetaNetX MNXR101939.
- ATP + dCMP <-> ADP + dCDP in the cytosol. Cytidylate Kinase (dCMP) (EC 2.7.4.13, 2.7.4.14, 2.7.4.25), encoded by ERR2221383.contigs.RAST.CDS.1427 or ERR2221383.contigs.RAST.CDS.430. Rhea 25097; KEGG R01665; MetaNetX MNXR97053.
- 2-deoxyadenosine + H2O + H+ -> Deoxyinosine + Ammonium in the cytosol. Deoxyadenosine Deaminase (EC 3.5.4.4), encoded by ERR2221383.contigs.RAST.CDS.2653. Rhea 28193; KEGG R02556; MetaNetX MNXR97076.
- ATP + dGMP <-> ADP + dGDP in the cytosol. Deoxyguanylate Kinase (dGMP:ATP) (EC 2.7.4.12, 2.7.4.13, 2.7.4.8), encoded by ERR2221383.contigs.RAST.CDS.2094 or ERR2221383.contigs.RAST.CDS.1189. Rhea 12700; KEGG R02090; MetaNetX MNXR97320.
- ATP + dGDP <-> ADP + dGTP in the cytosol. Nucleoside-Diphosphate Kinase (ATP:dGDP) (EC 2.7.4.6), encoded by ERR2221383.contigs.RAST.CDS.2942. Rhea 27693; KEGG R01857; MetaNetX MNXR96118.
- ATP + Deoxyuridine -> ADP + dUMP + H+ in the cytosol. Deoxyuridine Kinase (ATP:Deoxyuridine) (EC 2.7.1.145, 2.7.1.21), encoded by ERR2221383.contigs.RAST.CDS.3047. Rhea 28209; KEGG R02099; MetaNetX MNXR97817.
- Deoxyuridine + phosphate <-> 2-Deoxy-D-ribose 1-phosphate + uracil in the cytosol. Deoxyuridine Phosphorylase (EC 2.4.2.1, 2.4.2.2, 2.4.2.3, 2.4.2.4), encoded by ERR2221383.contigs.RAST.CDS.1129 or ERR2221383.contigs.RAST.CDS.1775. Rhea 22827; KEGG R02484; MetaNetX MNXR97818.
- H2O + IMP + NAD+ -> H+ + NADH + Xanthosine 5-phosphate in the cytosol. IMP Dehydrogenase (EC 1.1.1.205), encoded by ERR2221383.contigs.RAST.CDS.388 or ERR2221383.contigs.RAST.CDS.3013. Rhea 11711; KEGG R01130; MetaNetX MNXR100830.
- ATP + L-glutamine + H2O + Xanthosine 5-phosphate -> AMP + L-glutamate + GMP + 2 H+ + Diphosphate in the cytosol. GMP Synthase (EC 6.3.5.2), encoded by ERR2221383.contigs.RAST.CDS.387. Rhea 11683; KEGG R01231; MetaNetX MNXR100384.
- ATP + GMP <-> ADP + GDP in the cytosol. Guanylate Kinase (GMP:ATP) (EC 2.7.4.8), encoded by ERR2221383.contigs.RAST.CDS.2094 or ERR2221383.contigs.RAST.CDS.1189. Rhea 20783; KEGG R00332; MetaNetX MNXR100144.
- dATP + GMP <-> dADP + GDP in the cytosol. guanylate kinase (GMPdATP) (EC 2.7.4.8), encoded by ERR2221383.contigs.RAST.CDS.1189 or ERR2221383.contigs.RAST.CDS.2094. MetaNetX MNXR69139.
- ATP + dADP <-> ADP + dATP in the cytosol. Nucleoside-Diphosphate Kinase (ATP:dADP) (EC 2.7.4.6), encoded by ERR2221383.contigs.RAST.CDS.2942. Rhea 27677; KEGG R01137; MetaNetX MNXR101940.
- ATP + dAMP(2-) <-> ADP + dADP in the cytosol. ATP:AMP Phosphotransferase Ec:2.7.4.11, encoded by ERR2221383.contigs.RAST.CDS.1867. MetaNetX MNXR68634.
- ATP + GDP <-> ADP + GTP in the cytosol. Nucleoside-Diphosphate Kinase (ATP:GDP) (EC 2.7.4.6), encoded by ERR2221383.contigs.RAST.CDS.2942. Rhea 27689; KEGG R00330; MetaNetX MNXR96119.
- ATP + UDP <-> ADP + UTP in the cytosol. Nucleoside-Diphosphate Kinase (ATP:UDP) (EC 2.7.4.6), encoded by ERR2221383.contigs.RAST.CDS.2942. Rhea 25101; KEGG R00156; MetaNetX MNXR101935.
- ATP + Ammonium + UTP -> ADP + CTP + 2 H+ + phosphate in the cytosol. CTP Synthase (NH3) (EC 6.3.4.2), encoded by ERR2221383.contigs.RAST.CDS.3044. Rhea 16600; KEGG R00571; MetaNetX MNXR96944.
- Cytidine + UTP -> CMP + H+ + UDP in the cytosol. UTPcytidine 5-phosphotransferase (EC 2.7.1.48), encoded by ERR2221383.contigs.RAST.CDS.3109. MetaNetX MNXR73672.
- Reduced thioredoxin + UTP -> dUTP + H2O + Oxidized thioredoxin in the cytosol. ribonucleoside-triphosphate reductase (UTP) (EC 1.17.4.2), encoded by ERR2221383.contigs.RAST.CDS.742. KEGG R02023; MetaNetX MNXR104079.
- ATP + dUDP <-> ADP + dUTP in the cytosol. Nucleoside-Diphosphate Kinase (ATP:dUDP) (EC 2.7.4.6), encoded by ERR2221383.contigs.RAST.CDS.2942. Rhea 28585; KEGG R02331; MetaNetX MNXR101938.
- Adenosine + phosphate <-> Adenine + alpha-D-Ribose 1-phosphate in the cytosol. Purine-Nucleoside Phosphorylase (Adenosine) (EC 2.4.2.1), encoded by ERR2221383.contigs.RAST.CDS.1129. Rhea 27645; KEGG R01561; MetaNetX MNXR103343.
- Adenine + H2O + H+ -> Hypoxanthine + Ammonium in the cytosol. adenine deaminase (EC 3.5.4.2), encoded by ERR2221383.contigs.RAST.CDS.1205 or ERR2221383.contigs.RAST.CDS.983 or ERR2221383.contigs.RAST.CDS.1021. Rhea 23691; KEGG R01244; MetaNetX MNXR95443.
- H2O + Hypoxanthine + NAD+ -> H+ + NADH + Xanthine in the cytosol. hypoxanthine dehydrogenase (EC 1.17.1.4), encoded by (ERR2221383.contigs.RAST.CDS.641 or ERR2221383.contigs.RAST.CDS.2841 or ERR2221383.contigs.RAST.CDS.1209 or ERR2221383.contigs.RAST.CDS.1036) or ERR2221383.contigs.RAST.CDS.1207 or (ERR2221383.contigs.RAST.CDS.1036 or ERR2221383.contigs.RAST.CDS.1208 or ERR2221383.contigs.RAST.CDS.2841 or ERR2221383.contigs.RAST.CDS.641). Rhea 24673; KEGG R01768; MetaNetX MNXR100747.
- phosphate + xanthosine <-> alpha-D-Ribose 1-phosphate + Xanthine in the cytosol. Purine-Nucleoside Phosphorylase (Xanthosine) (EC 2.4.2.-, 2.4.2.1), encoded by ERR2221383.contigs.RAST.CDS.1129. Rhea 27641; KEGG R02297; MetaNetX MNXR103349.
- ATP + Reduced thioredoxin -> dATP + H2O + Oxidized thioredoxin in the cytosol. ribonucleoside-triphosphate reductase (ATP) (EC 1.17.4.2), encoded by ERR2221383.contigs.RAST.CDS.742. KEGG R02014; MetaNetX MNXR104070.
- GTP + Reduced thioredoxin -> dGTP + H2O + Oxidized thioredoxin in the cytosol. ribonucleoside-triphosphate reductase (GTP) (EC 1.17.4.2), encoded by ERR2221383.contigs.RAST.CDS.742. KEGG R02020; MetaNetX MNXR104073.
- ATP + H+ + sulfate -> 5-adenylyl sulfate(2-) + Diphosphate in the cytosol. Sulfate Adenylyltransferase (EC 2.7.7.4), encoded by ERR2221383.contigs.RAST.CDS.2795 or ERR2221383.contigs.RAST.CDS.2796. KEGG R00529; MetaNetX MNXR104240.
- 5-adenylyl sulfate(2-) + ATP -> ADP + H+ + Phosphoadenosine phosphosulfate in the cytosol. Adenylyl-Sulfate Kinase (EC 2.7.1.25), encoded by ERR2221383.contigs.RAST.CDS.2796 or ERR2221383.contigs.RAST.CDS.2789. Rhea 24155; KEGG R00509; MetaNetX MNXR95159.
- ATP + Thymidine -> ADP + dTMP + H+ in the cytosol. Thymidine Kinase (ATP:Thymidine) (EC 2.7.1.145, 2.7.1.21), encoded by ERR2221383.contigs.RAST.CDS.3047. KEGG R01567; MetaNetX MNXR104885.
- ATP + dTMP -> ADP + dTDP in the cytosol. DTMP Kinase (EC 2.7.4.12, 2.7.4.13, 2.7.4.9), encoded by ERR2221383.contigs.RAST.CDS.112. Rhea 13520; KEGG R02094; MetaNetX MNXR97804.
- ATP + dTDP <-> ADP + dTTP in the cytosol. Nucleoside-Diphosphate Kinase (ATP:dTDP) (EC 2.7.4.6), encoded by ERR2221383.contigs.RAST.CDS.2942. Rhea 27685; KEGG R02093; MetaNetX MNXR101937.
- ATP + UMP -> ADP + UDP in the cytosol. uridylate kinase (UMP) (EC 2.7.4.22), no gene assigned.
- Cytidine + ITP(3-) -> CMP + H+ + IDP(3-) in the cytosol. ITPcytidine 5-phosphotransferase (EC 2.7.4.14), encoded by ERR2221383.contigs.RAST.CDS.430 or ERR2221383.contigs.RAST.CDS.1427. MetaNetX MNXR73711.
- ATP + IDP(3-) <-> ADP + ITP(3-) in the cytosol. Nucleoside-Diphosphate Kinase (ATP:IDP) (EC 2.7.4.6), encoded by ERR2221383.contigs.RAST.CDS.2942. Rhea 30350; KEGG R00722; MetaNetX MNXR101941.

Genes: ERR2221383.contigs.RAST.CDS.1205, ERR2221383.contigs.RAST.CDS.983, ERR2221383.contigs.RAST.CDS.1021, ERR2221383.contigs.RAST.CDS.1867, ERR2221383.contigs.RAST.CDS.3105, ERR2221383.contigs.RAST.CDS.580, ERR2221383.contigs.RAST.CDS.2172, ERR2221383.contigs.RAST.CDS.2796, ERR2221383.contigs.RAST.CDS.2789, ERR2221383.contigs.RAST.CDS.1971, ERR2221383.contigs.RAST.CDS.3044, ERR2221383.contigs.RAST.CDS.3109, ERR2221383.contigs.RAST.CDS.430, ERR2221383.contigs.RAST.CDS.1427, ERR2221383.contigs.RAST.CDS.2653, ERR2221383.contigs.RAST.CDS.2094, ERR2221383.contigs.RAST.CDS.1189, ERR2221383.contigs.RAST.CDS.112, ERR2221383.contigs.RAST.CDS.3047, ERR2221383.contigs.RAST.CDS.1129, ERR2221383.contigs.RAST.CDS.1775, ERR2221383.contigs.RAST.CDS.387, ERR2221383.contigs.RAST.CDS.641, ERR2221383.contigs.RAST.CDS.2841, ERR2221383.contigs.RAST.CDS.1209, ERR2221383.contigs.RAST.CDS.1036, ERR2221383.contigs.RAST.CDS.1207, ERR2221383.contigs.RAST.CDS.1208, ERR2221383.contigs.RAST.CDS.388, ERR2221383.contigs.RAST.CDS.3013, ERR2221383.contigs.RAST.CDS.2942, ERR2221383.contigs.RAST.CDS.742, ERR2221383.contigs.RAST.CDS.2795